One subsystem of AGORA2 Escherichia coli TW10246, a genome-scale metabolic model of Escherichia coli TW10246, version 2.01: 6 reactions and 4 genes.

1. L-ascorbate 6-phosphate lactonase, EC 3.1.1.-
   L-ascorbate-6-phosphate + Water → 3-keto-L-gulonate-6-phosphate + proton  (cytosol)
   Genes: ECTW10246_RS23585

2. galactarate dehydratase, EC 4.2.1.42
   D-Galactarate → 5-Dehydro-4-deoxy-D-glucarate + Water  (cytosol)
   Genes: ECTW10246_RS04680

3. 5-dehydro-4-deoxyglucarate aldolase, EC 4.1.2.20
   5-Dehydro-4-deoxy-D-glucarate → 2-Hydroxy-3-oxopropanoate + Pyruvate  (cytosol)
   Genes: ECTW10246_RS04690

4. 2-dehydro-3-deoxyglucarate aldolase (EC 4.1.2.20)
   2-Hydroxy-3-oxopropanoate + Pyruvate ⇌ 2-Dehydro-3-deoxy-D-glucarate  (cytosol)
   Genes: ECTW10246_RS04690

5. glucarate dehydratase, EC 4.2.1.40
   D-glucarate(2-) → 5-Dehydro-4-deoxy-D-glucarate + Water  (cytosol)
   Genes: ECTW10246_RS06435

6. D-glucarate hydro-lyase, EC 4.2.1.40
   D-glucarate(2-) → 2-Dehydro-3-deoxy-D-glucarate + Water  (cytosol)
   Genes: ECTW10246_RS06435

Genes: ECTW10246_RS04690, ECTW10246_RS23585, ECTW10246_RS04680, ECTW10246_RS06435

Subsystem: Ascorbate and aldarate metabolism